Path2Models BMID000000142442: Biosynthesis of unsaturated fatty acids
Organism: Bacillus anthracis str. H9401
6 reactions and 14 genes.
The model assigns no subsystems; reactions are grouped by the KEGG pathway of their KEGG reaction, so a group may be only a fragment of its pathway. Arrows are two-way because the pipeline did not curate directions.

1. R07765 (MNXR1839_i), EC 1.3.1.93
   H(+) + NADH(2-) + (2E)-Octadecenoyl-[acp] ⇌ Octadecanoyl-[acyl-carrier protein] + NAD(+)  (intracellular)
   Genes: H9401_1158

2. R07764 (MNXR148_i), EC 4.2.1.134
   H2O + (2E)-Octadecenoyl-[acp] ⇌ 3-Hydroxyoctadecanoyl-[acp]  (intracellular)
   Genes: H9401_2767 or H9401_5249

3. R07763 (MNXR192_i), EC 1.1.1.100
   H(+) + 3-Oxostearoyl-[acp] + NADPH ⇌ 3-Hydroxyoctadecanoyl-[acp] + NADP(+)  (intracellular)
   Genes: H9401_0165 or H9401_1856 or H9401_3222 or H9401_3272 or H9401_3433 or H9401_3736 or H9401_3800 or H9401_4650

4. R07759 (MNXR60504_i), EC 1.1.1.-, 1.1.1.211, 1.1.1.330
   H(+) + 3-oxooctadecanoyl-CoA(4-) + NADPH ⇌ 3-hydroxyoctadecanoyl-CoA(4-) + NADP(+)  (intracellular)
   Genes: H9401_0165 or H9401_1856 or H9401_3222 or H9401_3272 or H9401_3433 or H9401_3736 or H9401_3800 or H9401_4650

5. R07762 (MNXR36453_i), EC 2.3.1.179, 2.3.1.199, 2.3.1.41
   CO(2) + 3-Oxostearoyl-[acp] + holo-[acyl-carrier protein] ⇌ carboxyacetyl-[acyl-carrier protein] + palmitoyl-[acyl-carrier protein]  (intracellular)
   Genes: H9401_1114

6. Palmitoyl-CoA hydrolase (MNXR1988_i), EC 3.1.2.2, 3.1.2.22
   H2O + palmitoyl-CoA ⇌ H(+) + palmitate + CoA  (intracellular)
   Genes: H9401_1031 or H9401_4546